867 (emmaatlls/git_repository_emma): Xenobiotic tolerance
Organism: an organism or community that the file does not name
11 reactions and 5 genes.
The model file names no subsystems; reactions are grouped by the subsystem or pathway that their identifiers have in BiGG, VMH, KEGG or MetaCyc, so a group may be only a fragment of its pathway.

1. TNT nitroreductase 4 Hydroxylamino 2 6 dinitrotoluene (TNTR1)
   H+ + 2 NADPH + 2 4 6 Trinitrotoluene → 4 Hydroxylamino 2 6 dinitrotoluene + H2O + 2 NADP+  (cytosol)
   Genes: NKCLLO_01670 or NKCLLO_03119

2. 2 4 6 dinitrotoluene meisenheimer dihydrideTNT derived hydroxylamines condensation (TNTHAC1)
   4 Hydroxylamino 2 6 dinitrotoluene + 2 4 6 trinitrotoluene Meisenheimer dihydride complex → N N bis 3 5 dinitrotolyl amine + H2O + Nitrite  (cytosol)
   Genes: none (spontaneous)

3. N N bis 3 5 dinitrotolyl  amine extrusion pump (DNTAep)
   N N bis 3 5 dinitrotolyl amine [cytosol] + H+ [periplasm] → N N bis 3 5 dinitrotolyl amine [extracellular space] + H+ [cytosol]
   Genes: NKCLLO_00847 and NKCLLO_04461

4. TNT nitroreductase 4 Hydroxylamino 2 6 dinitrotoluene (TNTR1x)
   H+ + 2 NADH + 2 4 6 Trinitrotoluene → 4 Hydroxylamino 2 6 dinitrotoluene + H2O + 2 NAD+  (cytosol)
   Genes: NKCLLO_01416 or NKCLLO_01670

5. TNT nitroreductase 2 Hydroxylamino 4 6 dinitrotoluene (TNTR2)
   H+ + 2 NADPH + 2 4 6 Trinitrotoluene → 2 Hydroxylamino 4 6 dinitrotoluene + H2O + 2 NADP+  (cytosol)
   Genes: NKCLLO_01670 or NKCLLO_03119

6. 2 4 6 dinitrotoluene meisenheimer dihydrideTNT derived hydroxylamines condensation (TNTHAC2)
   2 Hydroxylamino 4 6 dinitrotoluene + 2 4 6 trinitrotoluene Meisenheimer dihydride complex → N 2 methyl 3 5 dinitrophenyl 4 methyl 3 5 dinitroaniline + H2O + Nitrite  (cytosol)
   Genes: none (spontaneous)

7. N  2 methyl 3 5 dinitrophenyl  4 methyl 3 5 dinitroaniline extrusion pump (MDNTHAep)
   N 2 methyl 3 5 dinitrophenyl 4 methyl 3 5 dinitroaniline [cytosol] + H+ [periplasm] → N 2 methyl 3 5 dinitrophenyl 4 methyl 3 5 dinitroaniline [extracellular space] + H+ [cytosol]
   Genes: NKCLLO_00847 and NKCLLO_04461

8. TNT nitroreductase 2 Hydroxylamino 4 6 dinitrotoluene (TNTR2x)
   H+ + 2 NADH + 2 4 6 Trinitrotoluene → 2 Hydroxylamino 4 6 dinitrotoluene + H2O + 2 NAD+  (cytosol)
   Genes: NKCLLO_01670

9. TNT nitroreductase Meisenheimer monohydride complex forming (TNTR3)
   H+ + NADPH + 2 2 4 6 Trinitrotoluene → NADP+ + 2 2 4 6 Trinitrotoluene Meisenheimer monohydride complex  (cytosol)
   Genes: NKCLLO_01670

10. TNT nitroreductase Meisenheimer dihydride complex forming (TNTR4)
   H+ + NADPH + 2 2 4 6 Trinitrotoluene Meisenheimer monohydride complex → NADP+ + 2 2 4 6 trinitrotoluene Meisenheimer dihydride complex  (cytosol)
   Genes: NKCLLO_01670

11. 2 4 6 trinitrotoluene extrusion pump (TNTep)
   H+ [periplasm] + 2 4 6 Trinitrotoluene [cytosol] → H+ [cytosol] + 2 4 6 Trinitrotoluene [extracellular space]
   Genes: NKCLLO_00847 and NKCLLO_04461